One subsystem of ER (cumbof/muODE), a genome-scale metabolic model of an organism or community that the file does not name: 87 reactions and 7 genes.

1. L-Leucine:2-oxoglutarate aminotransferase, EC 2.6.1.42
   2-Oxoglutarate + L-Leucine <-> L-Glutamate + 4MOP  (cytosol)
   Genes: CP001107_1_2104
   KEGG R01090; MetaNetX MNXR96229

2. L-Valine:2-oxoglutarate aminotransferase, EC 2.6.1.42
   2-Oxoglutarate + L-Valine <-> L-Glutamate + 3-Methyl-2-oxobutanoate  (cytosol)
   Genes: CP001107_1_2104
   KEGG R01214; MetaNetX MNXR96230

3. L-Isoleucine:2-oxoglutarate aminotransferase, EC 2.6.1.42
   2-Oxoglutarate + L-Isoleucine <-> L-Glutamate + 3MOP  (cytosol)
   Genes: CP001107_1_2104
   KEGG R02199; MetaNetX MNXR96228

4. Dodecanoyl-[acyl-carrier protein]:malonyl-CoA C-acyltransferase(decarboxylating, oxoacyl- and enoyl-reducing), EC 1.3.1.9
   H+ + NADH + (2E)-Dodecenoyl-[acp] -> NAD + Dodecanoyl-ACP  (cytosol)
   Genes: CP001107_1_2789
   KEGG R04724; MetaNetX MNXR109080

5. dodecanoyl-[acyl-carrier-protein]:malonyl-[acyl-carrier-protein] C-acyltransferase (decarboxylating), EC 2.3.1.179, 2.3.1.41
   H+ + Dodecanoyl-ACP + Malonyl-acyl-carrierprotein- -> CO2 + 3-oxotetradecanoyl-acp + ACP  (cytosol)
   Genes: CP001107_1_2783 or CP001107_1_2786 or CP001107_1_2787
   KEGG R04726; MetaNetX MNXR109082

6. (3R)-3-Hydroxytetradecanoyl-[acyl-carrier-protein]:NADP+ oxidoreductase, EC 1.1.1.100
   NADP + HMA <-> H+ + NADPH + 3-oxotetradecanoyl-acp  (cytosol)
   Genes: CP001107_1_2787
   KEGG R04566; MetaNetX MNXR94944

7. Dodecanoyl-[acyl-carrier-protein] hydrolase, EC 3.1.2.21
   H2O + Dodecanoyl-ACP -> H+ + ACP + ddca  (cytosol)
   Genes: CP001107_1_2631 or CP001107_1_528
   KEGG R04014; MetaNetX MNXR108591

8. (3R)-3-Hydroxybutanoyl-[acyl-carrier-protein] hydro-lyase, EC 4.2.1.59
   (R)-3-Hydroxybutanoyl-[acyl-carrier protein] -> H2O + But-2-enoyl-[acyl-carrier protein]  (cytosol)
   KEGG R04428; MetaNetX MNXR94886

9. Butyryl-[acyl-carrier protein]:malonyl-CoA C-acyltransferase(decarboxylating, oxoacyl- and enoyl-reducing), EC 1.3.1.9
   H+ + NADH + But-2-enoyl-[acyl-carrier protein] -> NAD + Butyryl-ACP  (cytosol)
   Genes: CP001107_1_2789
   KEGG R04429; MetaNetX MNXR108883

10. butyryl-[acyl-carrier protein]:malonyl-[acyl-carrier-protein] C-acyltransferase (decarboxylating), EC 2.3.1.179, 2.3.1.41
   H+ + Butyryl-ACP + Malonyl-acyl-carrierprotein- -> CO2 + 3-Oxohexanoyl-[acp] + ACP  (cytosol)
   Genes: CP001107_1_2783 or CP001107_1_2786 or CP001107_1_2787
   KEGG R04952; MetaNetX MNXR109245

11. (3R)-3-Hydroxyhexanoyl-[acyl-carrier-protein]:NADP+ oxidoreductase, EC 1.1.1.100
   NADP + D-3-Hydroxyhexanoyl-[acp] <-> H+ + NADPH + 3-Oxohexanoyl-[acp]  (cytosol)
   Genes: CP001107_1_2787
   KEGG R04953; MetaNetX MNXR94952

12. Butyryl-[acyl-carrier protein]:malonyl-CoA C-acyltransferase(decarboxylating, oxoacyl- and enoyl-reducing and thioester-hydrolysing), EC 1.3.1.10, 1.3.1.104, 1.3.1.39
   H+ + NADPH + But-2-enoyl-[acyl-carrier protein] -> NADP + Butyryl-ACP  (cytosol)
   Genes: CP001107_1_2789
   KEGG R04430; MetaNetX MNXR108884

13. 3-hydroxyacyl-[acyl-carrier-protein] dehydratase (n-C4:0), EC 4.2.1.59
   (R)-3-Hydroxyacyl-[acyl-carrier protein] <-> H2O + But-2-enoyl-[acyl-carrier protein]  (cytosol)

14. (3R)-3-Hydroxybutanoyl-[acyl-carrier-protein] hydro-lyase, EC 2.3.1.85, 2.3.1.86
   D-3-Hydroxyhexanoyl-[acp] <-> H2O + (2E)-Hexenoyl-[acp]  (cytosol)
   Genes: CP001107_1_2787
   KEGG R04954; MetaNetX MNXR94887

15. Hexanoyl-[acyl-carrier protein]:malonyl-CoA C-acyltransferase(decarboxylating, oxoacyl- and enoyl-reducing), EC 1.3.1.9
   H+ + NADH + (2E)-Hexenoyl-[acp] -> NAD + Hexanoyl-ACP  (cytosol)
   Genes: CP001107_1_2789
   KEGG R04955; MetaNetX MNXR109246

16. hexanoyl-[acyl-carrier protein]:malonyl-[acyl-carrier-protein] C-acyltransferase (decarboxylating), EC 2.3.1.179, 2.3.1.41
   H+ + Hexanoyl-ACP + Malonyl-acyl-carrierprotein- -> CO2 + 3-oxooctanoyl-acp + ACP  (cytosol)
   Genes: CP001107_1_2783 or CP001107_1_2786 or CP001107_1_2787
   KEGG R04957; MetaNetX MNXR109248

17. (3R)-3-Hydroxyoctanoyl-[acyl-carrier-protein]:NADP+ oxidoreductase, EC 1.1.1.100
   NADP + (R)-3-Hydroxyoctanoyl-[acyl-carrier protein] <-> H+ + NADPH + 3-oxooctanoyl-acp  (cytosol)
   Genes: CP001107_1_2787
   KEGG R04536; MetaNetX MNXR94953

18. Hexanoyl-[acyl-carrier protein]:oxoacyl- and enoyl-reducing and thioester-hydrolysing), EC 1.3.1.10, 1.3.1.104, 1.3.1.39
   H+ + NADPH + (2E)-Hexenoyl-[acp] -> NADP + Hexanoyl-ACP  (cytosol)
   Genes: CP001107_1_2789
   KEGG R04956; MetaNetX MNXR109247

19. (3R)-3-Hydroxypalmitoyl-[acyl-carrier-protein] hydro-lyase, EC 2.3.1.85, 2.3.1.86
   R-3-hydroxypalmitoyl-acyl-carrierprotein- <-> H2O + (2E)-Hexadecenoyl-[acp]  (cytosol)
   Genes: CP001107_1_2787
   KEGG R04544; MetaNetX MNXR94881

20. Hexadecanoyl-[acyl-carrier protein]:malonyl-CoA C-acyltransferase(decarboxylating, oxoacyl- and enoyl-reducing), EC 1.3.1.9
   H+ + NADH + (2E)-Hexadecenoyl-[acp] -> NAD + hexadecanoyl-acp  (cytosol)
   Genes: CP001107_1_2789
   KEGG R04969; MetaNetX MNXR109258

21. Hexadecanoyl-[acyl-carrier protein:malonyl-CoA C-acyltransferase(decarboxylating, oxoacyl- and enoyl-reducing and thioester-hydrolysing), EC 1.3.1.10, 1.3.1.104, 1.3.1.39
   H+ + NADPH + (2E)-Hexadecenoyl-[acp] -> NADP + hexadecanoyl-acp  (cytosol)
   Genes: CP001107_1_2789
   KEGG R04970; MetaNetX MNXR109259

22. trans hexadecenoyl-[acp] reductase, EC 1.3.1.9
   H+ + NADH + (2E)-Hexadecenoyl-[acp] -> NAD + Palmitoyl-ACP  (cytosol)
   Genes: CP001107_1_2789

23. trans hexadecenoyl-[acp] reductase (NADPH, B-specific), EC 1.3.1.10, 1.3.1.104, 1.3.1.39
   H+ + NADPH + (2E)-Hexadecenoyl-[acp] <-> NADP + Palmitoyl-ACP  (cytosol)
   Genes: CP001107_1_2789

24. (3R)-3-Hydroxybutanoyl-[acyl-carrier-protein] hydro-lyase, EC 2.3.1.85, 2.3.1.86
   (R)-3-Hydroxyoctanoyl-[acyl-carrier protein] -> H2O + (2E)-Octenoyl-[acp]  (cytosol)
   Genes: CP001107_1_2787
   KEGG R04537; MetaNetX MNXR94888

25. Octanoyl-[acyl-carrier protein]:malonyl-CoA C-acyltransferase(decarboxylating, oxoacyl- and enoyl-reducing), EC 1.3.1.9
   H+ + NADH + (2E)-Octenoyl-[acp] -> NAD + Octanoyl-ACP  (cytosol)
   Genes: CP001107_1_2789
   KEGG R04958; MetaNetX MNXR109249

26. Octanoyl-[acyl-carrier protein]:malonyl-[acyl-carrier-protein] C-acyltransferase (decarboxylating), EC 2.3.1.179, 2.3.1.41
   H+ + Octanoyl-ACP + Malonyl-acyl-carrierprotein- -> CO2 + 3-oxodecanoyl-acp + ACP  (cytosol)
   Genes: CP001107_1_2783 or CP001107_1_2786 or CP001107_1_2787
   KEGG R04960; MetaNetX MNXR109251

27. (3R)-3-Hydroxydecanoyl-[acyl-carrier-protein]:NADP+ oxidoreductase, EC 1.1.1.100
   H+ + NADPH + 3-oxodecanoyl-acp -> NADP + (R)-3-Hydroxydecanoyl-[acyl-carrier protein]  (cytosol)
   Genes: CP001107_1_2787
   KEGG R04534; MetaNetX MNXR94941

28. (3R)-3-Hydroxybutanoyl-[acyl-carrier-protein] hydro-lyase, EC 2.3.1.85, 2.3.1.86
   (R)-3-Hydroxydecanoyl-[acyl-carrier protein] <-> H2O + (2E)-Decenoyl-[acp]  (cytosol)
   Genes: CP001107_1_2787
   KEGG R04535; MetaNetX MNXR94876

29. Decanoyl-[acyl-carrier protein]:malonyl-CoA C-acyltransferase(decarboxylating, oxoacyl- and enoyl-reducing), EC 1.3.1.9
   H+ + NADH + (2E)-Decenoyl-[acp] -> NAD + Decanoyl-ACP  (cytosol)
   Genes: CP001107_1_2789
   KEGG R04961; MetaNetX MNXR109252

30. Decanoyl-[acyl-carrier protein]:malonyl-[acyl-carrier-protein] C-acyltransferase (decarboxylating), EC 2.3.1.179, 2.3.1.41
   H+ + Decanoyl-ACP + Malonyl-acyl-carrierprotein- -> CO2 + 3-oxododecanoyl-acp + ACP  (cytosol)
   Genes: CP001107_1_2783 or CP001107_1_2786 or CP001107_1_2787
   KEGG R04963; MetaNetX MNXR109254

31. (3R)-3-Hydroxydodecanoyl-[acyl-carrier-protein]:NADP+ oxidoreductase, EC 1.1.1.100
   NADP + D-3-Hydroxydodecanoyl-[acp] <-> H+ + NADPH + 3-oxododecanoyl-acp  (cytosol)
   Genes: CP001107_1_2787
   KEGG R04964; MetaNetX MNXR94942

32. fatty-acyl-ACP hydrolase, EC 3.1.2.14
   H2O + Decanoyl-ACP -> H+ + ACP + Decanoate  (cytosol)
   KEGG R08158; MetaNetX MNXR111735

33. Decanoyl-[acyl-carrier protein]:malonyl-CoA C-acyltransferase(decarboxylating, oxoacyl- and enoyl-reducing and thioester-hydrolysing), EC 1.3.1.10, 1.3.1.104, 1.3.1.39
   H+ + NADPH + (2E)-Decenoyl-[acp] -> NADP + Decanoyl-ACP  (cytosol)
   Genes: CP001107_1_2789
   KEGG R04962; MetaNetX MNXR109253

34. fatty-acyl-ACP hydrolase, EC 3.1.2.14
   H2O + Octanoyl-ACP -> H+ + ACP + octanoate  (cytosol)
   KEGG R08157; MetaNetX MNXR111734

35. Octanoyl-[acyl-carrier protein]:malonyl-CoA C-acyltransferase(decarboxylating, oxoacyl- and enoyl-reducing and thioester-hydrolysing), EC 1.3.1.10, 1.3.1.104, 1.3.1.39
   H+ + NADPH + (2E)-Octenoyl-[acp] -> NADP + Octanoyl-ACP  (cytosol)
   Genes: CP001107_1_2789
   KEGG R04959; MetaNetX MNXR109250

36. (3R)-3-Hydroxypalmitoyl-[acyl-carrier-protein] hydro-lyase, EC 2.3.1.85, 2.3.1.86
   HMA <-> H2O + (2E)-Tetradecenoyl-[acp]  (cytosol)
   Genes: CP001107_1_2787
   KEGG R04568; MetaNetX MNXR94879

37. Tetradecanoyl-[acyl-carrier protein]:malonyl-CoA C-acyltransferase(decarboxylating, oxoacyl- and enoyl-reducing), EC 1.3.1.9
   H+ + NADH + (2E)-Tetradecenoyl-[acp] -> NAD + Myristoyl-ACP  (cytosol)
   Genes: CP001107_1_2789
   KEGG R04966; MetaNetX MNXR109255

38. Tetradecanoyl-[acyl-carrier protein]:malonyl-[acyl-carrier-protein] C-acyltransferase (decarboxylating), EC 2.3.1.179, 2.3.1.41
   H+ + Myristoyl-ACP + Malonyl-acyl-carrierprotein- -> CO2 + 3-oxohexadecanoyl-acp + ACP  (cytosol)
   Genes: CP001107_1_2783 or CP001107_1_2786 or CP001107_1_2787
   KEGG R04968; MetaNetX MNXR109257

39. (3R)-3-Hydroxypalmitoyl-[acyl-carrier-protein]:NADP+ oxidoreductase, EC 1.1.1.100
   NADP + R-3-hydroxypalmitoyl-acyl-carrierprotein- <-> H+ + NADPH + 3-oxohexadecanoyl-acp  (cytosol)
   Genes: CP001107_1_2787
   KEGG R04543; MetaNetX MNXR94946

40. fatty-acyl-ACP hydrolase, EC 3.1.2.14
   H2O + Myristoyl-ACP -> H+ + ACP + Myristic acid  (cytosol)
   KEGG R08159; MetaNetX MNXR111736

41. Tetradecanoyl-[acyl-carrier protein]:malonyl-CoA C-acyltransferase(decarboxylating, oxoacyl- and enoyl-reducing and thioester-hydrolysing), EC 1.3.1.10, 1.3.1.104, 1.3.1.39
   H+ + NADPH + (2E)-Tetradecenoyl-[acp] -> NADP + Myristoyl-ACP  (cytosol)
   Genes: CP001107_1_2789
   KEGG R04967; MetaNetX MNXR109256

42. (3R)-3-Hydroxybutanoyl-[acyl-carrier protein]:NADP+ oxidoreductase, EC 1.1.1.100
   NADP + (R)-3-Hydroxybutanoyl-[acyl-carrier protein] <-> H+ + NADPH + Acetoacetyl-ACP  (cytosol)
   Genes: CP001107_1_2787
   KEGG R04533; MetaNetX MNXR94951

43. Acyl-[acyl-carrier-protein]:malonyl-[acyl-carrier-protein] C-acyltransferase (decarboxylating), EC 2.3.1.179, 2.3.1.41
   H+ + Malonyl-acyl-carrierprotein- + Acetyl-ACP -> CO2 + Acetoacetyl-ACP + ACP  (cytosol)
   Genes: CP001107_1_2783 or CP001107_1_2786 or CP001107_1_2787
   KEGG R04355; MetaNetX MNXR100912

44. Dodecanoyl-[acyl-carrier protein]: malonyl-CoA C-acyltransferase(decarboxylating, oxoacyl- and enoyl-reducing and thioester-hydrolysing), EC 1.3.1.10, 1.3.1.104, 1.3.1.39
   H+ + NADPH + (2E)-Dodecenoyl-[acp] -> NADP + Dodecanoyl-ACP  (cytosol)
   Genes: CP001107_1_2789
   KEGG R04725; MetaNetX MNXR109081

45. 4-methyl-3-oxo-hexanoyl-ACP:NADP+ oxidoreductase, EC 1.1.1.100
   H+ + NADPH + 4-methyl-3-oxo-hexanoyl-ACP <-> NADP + 4-methyl-3-hydroxy-hexanoyl-ACP  (cytosol)
   Genes: CP001107_1_2787

46. 6-methyl-3-oxo-octanoyl-ACP:NADP+ oxidoreductase, EC 1.1.1.100
   H+ + NADPH + 6-methyl-3-oxo-octanoyl-ACP <-> NADP + 6-methyl-3-hydroxy-octanoyl-ACP  (cytosol)
   Genes: CP001107_1_2787

47. 8-methyl-3-oxo-decanoyl-ACP:NADP+ oxidoreductase, EC 1.1.1.100
   H+ + NADPH + 8-methyl-3-oxo-decanoyl-ACP <-> NADP + 8-methyl-3-hydroxy-decanoyl-ACP  (cytosol)
   Genes: CP001107_1_2787

48. 10-methyl-3-oxo-dodecanoyl-ACP:NADP+ oxidoreductase, EC 1.1.1.100
   H+ + NADPH + 10-methyl-3-oxo-dodecanoyl-ACP <-> NADP + 10-methyl-3-hydroxy-dodecanoyl-ACP  (cytosol)
   Genes: CP001107_1_2787

49. 12-methyl-3-oxo-tetra-decanoyl-ACP:NADP+ oxidoreductase, EC 1.1.1.100
   H+ + NADPH + 12-methyl-3-oxo-tetra-decanoyl-ACP <-> NADP + 12-methyl-3-hydroxy-tetra-decanoyl-ACP  (cytosol)
   Genes: CP001107_1_2787

50. 14-methyl-3-oxo-hexa-decanoyl-ACP:NADP+ oxidoreductase, EC 1.1.1.100
   H+ + NADPH + 14-methyl-3-oxo-hexa-decanoyl-ACP <-> NADP + 14-methyl-3-hydroxy-hexa-decanoyl-ACP  (cytosol)
   Genes: CP001107_1_2787

51. 5-methyl-3-oxo-hexanoyl-ACP:NADP+ oxidoreductase, EC 1.1.1.100
   H+ + NADPH + 5-methyl-3-oxo-hexanoyl-ACP <-> NADP + 5-methyl-3-hydroxy-hexanoyl-ACP  (cytosol)
   Genes: CP001107_1_2787

52. 7-methyl-3-oxo-octanoyl-ACP:NADP+ oxidoreductase, EC 1.1.1.100
   H+ + NADPH + 7-methyl-3-oxo-octanoyl-ACP <-> NADP + 7-methyl-3-hydroxy-octanoyl-ACP  (cytosol)
   Genes: CP001107_1_2787

53. 9-methyl-3-oxo-decanoyl-ACP:NADP+ oxidoreductase, EC 1.1.1.100
   H+ + NADPH + 9-methyl-3-oxo-decanoyl-ACP <-> NADP + 9-methyl-3-hydroxy-decanoyl-ACP  (cytosol)
   Genes: CP001107_1_2787

54. 11-methyl-3-oxo-dodecanoyl-ACP:NADP+ oxidoreductase, EC 1.1.1.100
   H+ + NADPH + 11-methyl-3-oxo-dodecanoyl-ACP <-> NADP + 11-methyl-3-hydroxy-dodecanoyl-ACP  (cytosol)
   Genes: CP001107_1_2787

55. 13-methyl-3-oxo-tetra-decanoyl-ACP:NADP+ oxidoreductase, EC 1.1.1.100
   H+ + NADPH + 13-methyl-3-oxo-tetra-decanoyl-ACP <-> NADP + 13-methyl-3-hydroxy-tetra-decanoyl-ACP  (cytosol)
   Genes: CP001107_1_2787

56. 15-methyl-3-oxo-hexa-decanoyl-ACP:NADP+ oxidoreductase, EC 1.1.1.100
   H+ + NADPH + 15-methyl-3-oxo-hexa-decanoyl-ACP <-> NADP + 15-methyl-3-hydroxy-hexa-decanoyl-ACP  (cytosol)
   Genes: CP001107_1_2787

57. 4-methyl-3-oxo-pentanoyl-ACP:NADP+ oxidoreductase, EC 1.1.1.100
   H+ + NADPH + 4-methyl-3-oxo-pentanoyl-ACP <-> NADP + 4-methyl-3-hydroxy-pentanoyl-ACP  (cytosol)
   Genes: CP001107_1_2787

58. 6-methyl-3-oxo-heptanoyl-ACP:NADP+ oxidoreductase, EC 1.1.1.100
   H+ + NADPH + 6-methyl-3-oxo-heptanoyl-ACP <-> NADP + 6-methyl-3-hydroxy-heptanoyl-ACP  (cytosol)
   Genes: CP001107_1_2787

59. 8-methyl-3-oxo-nonanoyl-ACP:NADP+ oxidoreductase, EC 1.1.1.100
   H+ + NADPH + 8-methyl-3-oxo-nonanoyl-ACP <-> NADP + 8-methyl-3-hydroxy-nonanoyl-ACP  (cytosol)
   Genes: CP001107_1_2787

60. 10-methyl-3-oxo-undecanoyl-ACP:NADP+ oxidoreductase, EC 1.1.1.100
   H+ + NADPH + 10-methyl-3-oxo-undecanoyl-ACP <-> NADP + 10-methyl-3-hydroxy-undecanoyl-ACP  (cytosol)
   Genes: CP001107_1_2787

61. 12-methyl-3-oxo-tridecanoyl-ACP:NADP+ oxidoreductase, EC 1.1.1.100
   H+ + NADPH + 12-methyl-3-oxo-tridecanoyl-ACP <-> NADP + 12-methyl-3-hydroxy-tridecanoyl-ACP  (cytosol)
   Genes: CP001107_1_2787

62. 14-methyl-3-oxo-pentadecanoyl-ACP:NADP+ oxidoreductase, EC 1.1.1.100
   H+ + NADPH + 14-methyl-3-oxo-pentadecanoyl-ACP <-> NADP + 14-methyl-3-hydroxy-pentadecanoyl-ACP  (cytosol)
   Genes: CP001107_1_2787

63. 3-Hydroxyoctodecanoyl-ACP:NADP+ oxidoreductase, EC 1.1.1.100
   H+ + NADPH + 3-Oxooctodecanoyl-ACP <-> NADP + 3-Hydroxyoctodecanoyl-ACP  (cytosol)
   Genes: CP001107_1_2787

64. acyl-[acyl-carrier-protein]:NAD+ oxidoreductase, EC 1.3.1.9
   H+ + NADH + trans-2,3-Dehydroacyl-[acyl-carrier protein] -> NAD + Acyl-[acyl-carrier protein]  (cytosol)
   Genes: CP001107_1_2789
   KEGG R01403; MetaNetX MNXR106970

65. Acyl-[acyl-carrier protein]:NADP+ oxidoreductase (A-specific), EC 1.3.1.10, 1.3.1.104, 1.3.1.39
   H+ + NADPH + trans-2,3-Dehydroacyl-[acyl-carrier protein] -> NADP + Acyl-[acyl-carrier protein]  (cytosol)
   Genes: CP001107_1_2789
   KEGG R01404; MetaNetX MNXR106971

66. (3R)-3-Hydroxypalmitoyl-[acyl-carrier protein] hydro-lyase, EC 4.2.1.59
   R-3-hydroxypalmitoyl-acyl-carrierprotein- <-> H2O + 2-Hexadecenoyl-[acyl-carrier protein]  (cytosol)

67. rxn07579, EC 1.3.1.9
   H+ + NADH + (2E)-Octadecenoyl-[acp] -> NAD + Stearoyl-[acyl-carrier protein]  (cytosol)
   Genes: CP001107_1_2789
   KEGG R07765; MetaNetX MNXR111353

68. RXN-9548, EC 3.1.2.14
   H2O + Stearoyl-[acyl-carrier protein] -> H+ + ACP + ocdca  (cytosol)

69. 3-oxoacyl-[acyl-carrier-protein] reductase (n-C12:1), EC 1.1.1.100
   H+ + NADPH + 3-oxo-cis-dodec-5-enoyl-[acyl-carrier protein] <-> NADP + (R)-3-hydroxy-cis-dodec-5-enoyl-[acyl-carrier protein]  (cytosol)
   Genes: CP001107_1_2787

70. 3-hydroxyacyl-[acyl-carrier-protein] dehydratase (n-C12:1), EC 4.2.1.59
   (R)-3-hydroxy-cis-dodec-5-enoyl-[acyl-carrier protein] -> H2O + trans-3-cis-5-dodecenoyl-[acyl-carrier protein]  (cytosol)

71. enoyl-[acyl-carrier-protein] reductase (NADH) (n-C12:1), EC 1.3.1.9
   H+ + NADH + trans-3-cis-5-dodecenoyl-[acyl-carrier protein] <-> NAD + cis-dodec-5-enoyl-[acyl-carrier protein]  (cytosol)
   Genes: CP001107_1_2789

72. enoyl-[acyl-carrier-protein] reductase (NADPH) (n-C12:1), EC 1.3.1.10, 1.3.1.104, 1.3.1.39
   H+ + NADPH + trans-3-cis-5-dodecenoyl-[acyl-carrier protein] <-> NADP + cis-dodec-5-enoyl-[acyl-carrier protein]  (cytosol)
   Genes: CP001107_1_2789

73. 3-oxoacyl-[acyl-carrier-protein] reductase (n-C14:1), EC 1.1.1.100
   H+ + NADPH + 3-oxo-cis-myristol-7-eoyl-[acyl-carrier protein] <-> NADP + (R)-3-hydroxy-cis-myristol-7-eoyl-[acyl-carrier protein]  (cytosol)
   Genes: CP001107_1_2787

74. 3-hydroxyacyl-[acyl-carrier-protein] dehydratase (n-C14:1), EC 4.2.1.59
   (R)-3-hydroxy-cis-myristol-7-eoyl-[acyl-carrier protein] -> H2O + trans-3-cis-7-myristoleoyl-[acyl-carrier protein]  (cytosol)

75. enoyl-[acyl-carrier-protein] reductase (NADH) (n-C14:1), EC 1.3.1.9
   H+ + NADH + trans-3-cis-7-myristoleoyl-[acyl-carrier protein] <-> NAD + Tetradecenoyl-ACP  (cytosol)
   Genes: CP001107_1_2789

76. enoyl-[acyl-carrier-protein] reductase (NADPH) (n-C14:1), EC 1.3.1.10, 1.3.1.104, 1.3.1.39
   H+ + NADPH + trans-3-cis-7-myristoleoyl-[acyl-carrier protein] <-> NADP + Tetradecenoyl-ACP  (cytosol)
   Genes: CP001107_1_2789

77. 3-oxoacyl-[acyl-carrier-protein] reductase (n-C16:1), EC 1.1.1.100
   H+ + NADPH + 3-oxo-cis-palm-9-eoyl-[acyl-carrier protein] <-> NADP + (R)-3-hydroxy-cis-palm-9-eoyl-[acyl-carrier protein]  (cytosol)
   Genes: CP001107_1_2787

78. 3-hydroxyacyl-[acyl-carrier-protein] dehydratase (n-C16:1), EC 4.2.1.59
   (R)-3-hydroxy-cis-palm-9-eoyl-[acyl-carrier protein] -> H2O + trans-3-cis-9-palmitoleoyl-[acyl-carrier protein]  (cytosol)

79. enoyl-[acyl-carrier-protein] reductase (NADH) (n-C16:1), EC 1.3.1.9
   H+ + NADH + trans-3-cis-9-palmitoleoyl-[acyl-carrier protein] <-> NAD + Hexadecenoyl-ACP  (cytosol)
   Genes: CP001107_1_2789

80. enoyl-[acyl-carrier-protein] reductase (NADPH) (n-C16:1), EC 1.3.1.10, 1.3.1.104, 1.3.1.39
   H+ + NADPH + trans-3-cis-9-palmitoleoyl-[acyl-carrier protein] <-> NADP + Hexadecenoyl-ACP  (cytosol)
   Genes: CP001107_1_2789

81. 3-oxoacyl-[acyl-carrier-protein] reductase (n-C18:0), EC 1.1.1.100
   H+ + NADPH + 3-Oxooctadecanoyl-[acyl-carrier protein] <-> NADP + R-3-Hydroxyoctadecanoyl-acyl-carrierprotein-  (cytosol)
   Genes: CP001107_1_2787

82. 3-hydroxyacyl-[acyl-carrier-protein] dehydratase (n-C18:0), EC 4.2.1.59
   R-3-Hydroxyoctadecanoyl-acyl-carrierprotein- -> H2O + trans-octadec-2-enoyl-[acyl-carrier protein]  (cytosol)
   KEGG R07764; MetaNetX MNXR94883

83. 3-oxoacyl-[acyl-carrier-protein] reductase (n-C18:1), EC 1.1.1.100
   H+ + NADPH + 3-oxo-cis-vacc-11-enoyl-[acyl-carrier protein] <-> NADP + (R)-3-hydroxy-cis-vacc-11-enoyl-[acyl-carrier protein]  (cytosol)
   Genes: CP001107_1_2787

84. 3-hydroxyacyl-[acyl-carrier-protein] dehydratase (n-C18:1), EC 4.2.1.59
   (R)-3-hydroxy-cis-vacc-11-enoyl-[acyl-carrier protein] -> H2O + trans-3-cis-11-vacceoyl-[acyl-carrier protein]  (cytosol)

85. enoyl-[acyl-carrier-protein] reductase (NADH) (n-C18:1), EC 1.3.1.9
   H+ + NADH + trans-3-cis-11-vacceoyl-[acyl-carrier protein] <-> NAD + Octadecenoyl-ACP  (cytosol)
   Genes: CP001107_1_2789

86. enoyl-[acyl-carrier-protein] reductase (NADPH) (n-C18:1), EC 1.3.1.10, 1.3.1.104, 1.3.1.39
   H+ + NADPH + trans-3-cis-11-vacceoyl-[acyl-carrier protein] <-> NADP + Octadecenoyl-ACP  (cytosol)
   Genes: CP001107_1_2789

87. fatty-acyl-ACP hydrolase, EC 3.1.2.14
   H2O + Octadecanoyl-ACP -> H+ + ACP + ocdca  (cytosol)

Genes: CP001107_1_2104, CP001107_1_2789, CP001107_1_2787, CP001107_1_2783, CP001107_1_2786, CP001107_1_2631, CP001107_1_528

Subsystem: odd iso-branched-chain fatty acid biosynthesis